One subsystem of 1750.7 (emmamglass/ProbioticsAndWomensHealth), a genome-scale metabolic model of Arachnia propionica: 12 reactions and 18 genes.
The model file names no subsystems; reactions are grouped by the subsystem or pathway that their identifiers have in BiGG, VMH, KEGG or MetaCyc, so a group may be only a fragment of its pathway.
The model names genes by KEGG entries, such as caba:SBC2_75270. These are probably homologs, not this organism's own genes.

1. Complex_II, EC 1.3.5.1
   Succinate + Q <=> Fumarate + QH2  (cytosol)
   Genes: caba:SBC2_75270 or ppc:HMPREF9154_1001 or ppc:HMPREF9154_0999 or ppc:HMPREF9154_1321 or ppc:HMPREF9154_1000 or ppc:HMPREF9154_1322 or ppc:HMPREF9154_1323

2. Fumarate Hydratase, EC 4.2.1.2
   L-Malate <=> H2O + Fumarate  (cytosol)
   Genes: ppc:HMPREF9154_1099

3. Malate Dehydrogenase (Nad), EC 1.1.1.299, 1.1.1.37
   L-Malate + NAD <=> NADH + Oxaloacetate + H+  (cytosol)
   Genes: ppc:HMPREF9154_2106 or ppc:HMPREF9154_2991

4. Citrate Synthase, EC 2.3.3.1, 2.3.3.16, 2.3.3.3
   H2O + Acetyl-CoA + Oxaloacetate => CoA + H+ + Citrate  (cytosol)
   Genes: mph:MLP_29200 or ppc:HMPREF9154_1450

5. Aconitate Hydratase, EC 4.2.1.3, 4.2.1.4
   Citrate <=> H2O + cis-Aconitate  (cytosol)
   Genes: hyf:DTO96_101282 or ppc:HMPREF9154_1543

6. Aconitate Hydratase, Cytoplasmic, Putative / Citrate Hydro-Lyase/Aconitase, Putative, EC 4.2.1.3
   cis-Aconitate + H2O <=> Isocitrate  (cytosol)
   Genes: hyf:DTO96_101282 or ppc:HMPREF9154_1543

7. Isocitrate:Nadp+ Oxidoreductase, EC 1.1.1.42
   NADP + Isocitrate <=> NADPH + H+ + Oxalosuccinate  (cytosol)
   Genes: ppc:HMPREF9154_2552

8. IDH (ambiguous), EC 1.1.1.42, 4.1.1.-
   Oxalosuccinate + H+ => CO2 + 2-Oxoglutarate  (cytosol)
   Genes: ppc:HMPREF9154_2552

9. 2-Oxoglutarate Dehydrogenase E1 Component, Putative / Oxoglutarate Decarboxylase, Putative / Alpha-Ketoglutaric Dehydrogenase, Putative, EC 1.2.4.2
   TPP + 2-Oxoglutarate + H+ => CO2 + 3-Carboxy-1-hydroxypropyl-ThPP  (cytosol)
   Genes: tdf:H9L22_04510

10. 2-oxoglutarate dehydrogenase E1 component, putative / oxoglutarate decarboxylase, putative / alpha-ketoglutaric dehydrogenase, putative, EC 1.2.4.2
   Enzyme N6-(lipoyl)lysine + 3-Carboxy-1-hydroxypropyl-ThPP <=> S-Succinyldihydrolipoamide-E + TPP  (cytosol)
   Genes: tdf:H9L22_04510

11. 2-oxoacid dehydrogenase family protein, EC 2.3.1.61
   Succinyl-CoA + Dihydrolipoamide-E <=> S-Succinyldihydrolipoamide-E + CoA  (cytosol)
   Genes: ppc:HMPREF9154_2104

12. Pyruvic Carboxylase, EC 6.4.1.1
   ATP + Pyruvate + H2CO3 => ADP + Phosphate + Oxaloacetate + H+  (cytosol)
   Genes: ppc:HMPREF9154_0743

Genes: tdf:H9L22_04510, caba:SBC2_75270, ppc:HMPREF9154_1001, ppc:HMPREF9154_0999, ppc:HMPREF9154_1321, ppc:HMPREF9154_1000, ppc:HMPREF9154_1322, ppc:HMPREF9154_1323, ppc:HMPREF9154_2106, ppc:HMPREF9154_2991, hyf:DTO96_101282, ppc:HMPREF9154_1543, ppc:HMPREF9154_2104, mph:MLP_29200, ppc:HMPREF9154_1450, ppc:HMPREF9154_2552, ppc:HMPREF9154_0743, ppc:HMPREF9154_1099

Subsystem: Citrate cycle (TCA cycle)